output_orthofinder_from_ec042 (PaulineGHG/aucomana): nucleoside and nucleotide degradation (archaea)
Organism: an organism or community that the file does not name
4 reactions and 3 genes.

- adenosine + phosphate ⇌ adenine + α-D-ribose-1-phosphate in the cytosol. purine nucleoside phosphorylase, encoded by SF4416.
- guanosine + phosphate ⇌ guanine + α-D-ribose-1-phosphate in the cytosol. purine nucleoside phosphorylase, encoded by SF4416.
- phosphate + uridine ⇌ α-D-ribose-1-phosphate + uracil in the cytosol. uridine phosphorylase, encoded by SF3909.
- cytidine + ATP → CMP + ADP + H+ in the cytosol. uridine kinase, encoded by SF2130.

Genes: SF4416, SF2130, SF3909